SRR9222152.asm1 (Gibbons-Lab/2021_microbiome_course_data): Propanoate metabolism
Organism: an organism or community that the file does not name
5 reactions and 6 genes.
The model file names no subsystems; reactions are grouped by the subsystem or pathway that their identifiers have in BiGG, VMH, KEGG or MetaCyc, so a group may be only a fragment of its pathway.

reaction | equation | compartment | EC | gene rule | PMID
Acetyl-CoA synthase (propionate) | ATP + Coenzyme A + Propionate (n-C3:0) => AMP + Propanoyl-CoA + Diphosphate | cytosol | 6.2.1.17 | k141_1319_204 | -
PACPT_1 | Coenzyme A + Propionyladenylate <=> AMP + Propanoyl-CoA | cytosol | - | k141_1319_204 | -
Propionyl-CoA carboxylase | ATP + Bicarbonate + Propanoyl-CoA => ADP + H+ + (S)-Methylmalonyl-CoA + Phosphate | cytosol | 6.4.1.3 | k141_1199_111 or k141_1804_30 or k141_584_49 or (k141_1597_24 and k141_1804_29) | -
APAT_1 | ATP + Propionate (n-C3:0) <=> Propionyladenylate + Diphosphate | cytosol | - | k141_1319_204 | -
(S)-Methylmalonate semialdehyde:NAD+ oxidoreductase (CoA-propanoylating) | Coenzyme A + (S)-Methylmalonate semialdehyde + Nicotinamide adenine dinucleotide => CO2 + Nicotinamide adenine dinucleotide - reduced + Propanoyl-CoA | cytosol | 1.2.1.27 | - | -

Genes: k141_1319_204, k141_1199_111, k141_1804_30, k141_584_49, k141_1597_24, k141_1804_29